# Nitrogen cycle - Aurantimonas sp. HBX-1
KEGG pathway aub01310
Organism: Aurantimonas sp. HBX-1 (Prokaryotes > Bacteria > Alphaproteobacteria > Aurantimonas)
The steps and any description are KEGG's general ones. This genome's genes are matched to them by orthology.
Only part of this genome's gene assignments is listed here.
Class: Pathway map

This map is essentially the same as map00910 Nitrogen metabolism, but an emphasis here is how chemical compounds are transformed as a biogeochemical cycle and how different microorganisms are involved in specific transformation processes represented by KEGG module M numbers. They include: nitrogen fixation of converting atmospheric nitrogen to ammonia by diazotrophs, such as Rhizobium and Klebsiella, nitrification or oxidation of ammonia to nitrite and nitrate by denitrifying bacteria, such as Nitrosospira, denitrification or reduction of nitrate ultimately to molecular nitrogen by denitrifying bacteria, such as Pseudomonas, dissimilatory nitrate reduction from nitrate to ammonia by many bacteria including Enterobacteria, and annamox or anaerobic ammonium oxidation for conversion of nitrite and ammonium ion directly to molecular nitrogen by certain Planctomycetota. In the nitrogen cycle, eukaryotes are involved only in the energy-consuming assimilatory nitrate reduction. More details of organism groups responsible for each transformation step can be viewed from Taxonomy mapping.

## Reactions
* Nitrite => Nitric oxide. Nitric oxide + H2O + Ferricytochrome c <=> Nitrite + Ferrocytochrome c + H+ (R00783, EC 1.7.2.1). Catalysed by nitrite reductase (NO-forming): nirK (LXB15_20805).
* Nitrite => Nitric oxide. Nitric oxide + H2O + Oxidized azurin <=> Nitrite + Reduced azurin + H+ (R00785, EC 1.7.2.1). Catalysed by nitrite reductase (NO-forming): nirK.
* Nitrite => Ammonia. Ammonia + 3 NAD+ + 2 H2O <=> Nitrite + 3 NADH + 3 H+ (R00787, EC 1.7.1.4). Catalysed by nitrite reductase [NAD(P)H] small subunit: nirD (LXB15_00715); nitrite reductase [NAD(P)H] large subunit: nirB (LXB15_00720).

## Modules complete in this genome
* Assimilatory nitrate reduction, nitrate => ammonia (M00531)
